A KEGG organism pathway
Organism: Arthrobacter sp. YN (Prokaryotes > Bacteria > Actinomycetota > Arthrobacter)
Projected from a reference pathway through KEGG orthologs, so not all of it need apply to this organism.
Only part of this genome's gene assignments is listed here.

## Reactions
  Links L-2,4-Diaminobutanoate and 1,3-Diaminopropane. L-2,4-Diaminobutanoate <=> 1,3-Diaminopropane + CO2 (R07650, EC 4.1.1.86). Catalysed by L-2,4-diaminobutyrate decarboxylase: CGK93_01525.
  Cadaverine + FADH2 + Oxygen <=> N-Hydroxycadaverine + FAD + H2O (R13598, EC 1.14.13.-). Catalysed by putrescine/cadaverine/1,3-diaminopropane N-hydroxylase: CGK93_01530.

This pathway is Biosynthesis of various siderophores - Arthrobacter sp. YN.
KEGG pathway arn00975
Class: Metabolism > Biosynthesis of other secondary metabolites
